A KEGG organism pathway
Organism: Acidovorax sp. KKS102 (Prokaryotes > Bacteria > Betaproteobacteria > Acidovorax)
Genes are placed on KEGG's reference pathway by orthology. The organism may not use every step.

Reactions
  Succinate semialdehyde => Succinate. Succinate semialdehyde + NAD+ + H2O <=> Succinate + NADH + H+ (R00713, EC 1.2.1.16). Catalysed by succinate-semialdehyde dehydrogenase / glutarate-semialdehyde dehydrogenase: C380_08110, C380_10975.
  Succinate semialdehyde => Succinate. Succinate semialdehyde + NADP+ + H2O <=> Succinate + NADPH + H+ (R00714, EC 1.2.1.16, 1.2.1.79). Catalysed by succinate-semialdehyde dehydrogenase / glutarate-semialdehyde dehydrogenase: C380_08110, C380_10975.
  L-Glutamate <=> Ammonia + 2-Oxoglutarate. L-Glutamate + NAD+ + H2O <=> 2-Oxoglutarate + Ammonia + NADH + H+ (R00243, EC 1.4.1.3). Catalysed by glutamate dehydrogenase (NAD(P)+): C380_01030.
  L-Glutamate <=> Ammonia + 2-Oxoglutarate. L-Glutamate + NADP+ + H2O <=> 2-Oxoglutarate + Ammonia + NADPH + H+ (R00248, EC 1.4.1.13, 1.4.1.3, 1.4.1.4). Catalysed by glutamate dehydrogenase (NAD(P)+): C380_01030; glutamate dehydrogenase (NADP+): C380_07810; glutamate synthase (NADPH) large chain: C380_04330; glutamate synthase (NADPH) small chain: gltD (C380_04335).
  L-Glutamine + 2-Oxoglutarate => L-Glutamate. 2 L-Glutamate + NADP+ <=> L-Glutamine + 2-Oxoglutarate + NADPH + H+ (R00114, EC 1.4.1.13). Catalysed by glutamate synthase (NADPH) large chain: C380_04330; glutamate synthase (NADPH) small chain: gltD.
  L-Glutamate => L-Glutamine. ATP + L-Glutamate + Ammonia <=> ADP + Orthophosphate + L-Glutamine (R00253, EC 6.3.1.2). Catalysed by glutamine synthetase: C380_08495.
  L-Glutamine => Ammonia + L-Glutamate. L-Glutamine + H2O <=> L-Glutamate + Ammonia (R00256, EC 3.5.1.2, 3.5.1.38, 6.3.5.5). Catalysed by glutaminase: C380_11625; carbamoyl-phosphate synthase large subunit: C380_09185; carbamoyl-phosphate synthase small subunit: C380_09180; glutamin-(asparagin-)ase: C380_03010.
  L-Glutamine => Carbamoyl phosphate. 2 ATP + L-Glutamine + HCO3- + H2O <=> 2 ADP + Orthophosphate + L-Glutamate + Carbamoyl phosphate (R00575, EC 6.3.5.5). Catalysed by carbamoyl-phosphate synthase large subunit: C380_09185; carbamoyl-phosphate synthase small subunit: C380_09180.
  L-Glutamine => D-Glucosamine 6-phosphate. L-Glutamine + D-Fructose 6-phosphate <=> L-Glutamate + D-Glucosamine 6-phosphate (R00768, EC 2.6.1.16). Catalysed by glutamine---fructose-6-phosphate transaminase (isomerizing): C380_20230.
  L-Glutamine => 5-Phosphoribosylamine. 5-Phosphoribosylamine + Diphosphate + L-Glutamate <=> L-Glutamine + 5-Phospho-alpha-D-ribose 1-diphosphate + H2O (R01072, EC 2.4.2.14). Catalysed by amidophosphoribosyltransferase: C380_13765.
  (S)-1-Pyrroline-5-carboxylate <=> L-Glutamate. (S)-1-Pyrroline-5-carboxylate + NAD+ + 2 H2O <=> L-Glutamate + NADH + H+ (R00707, EC 1.2.1.88). Catalysed by RHH-type transcriptional regulator, proline utilization regulon repressor / proline dehydrogenase / delta 1-pyrroline-5-carboxylate dehydrogenase: C380_14315.
  (S)-1-Pyrroline-5-carboxylate <=> L-Glutamate. (S)-1-Pyrroline-5-carboxylate + NADP+ + 2 H2O <=> L-Glutamate + NADPH + H+ (R00708, EC 1.2.1.88). Catalysed by RHH-type transcriptional regulator, proline utilization regulon repressor / proline dehydrogenase / delta 1-pyrroline-5-carboxylate dehydrogenase: C380_14315.
  L-Alanine <=> Pyruvate. L-Alanine + 2-Oxoglutarate <=> Pyruvate + L-Glutamate (R00258, EC 2.6.1.2). Catalysed by alanine-synthesizing transaminase: C380_07540.
  L-Aspartate <=> Oxaloacetate. L-Aspartate + 2-Oxoglutarate <=> Oxaloacetate + L-Glutamate (R00355, EC 2.6.1.1). Catalysed by aspartate aminotransferase: C380_07090.
  L-Aspartate => Oxaloacetate. L-Aspartate + H2O + Oxygen <=> Oxaloacetate + Ammonia + Hydrogen peroxide (R00357, EC 1.4.3.16). Catalysed by L-aspartate oxidase: C380_18950.
  L-Asparagine => L-Aspartate. L-Asparagine + H2O <=> L-Aspartate + Ammonia (R00485, EC 3.5.1.1, 3.5.1.38). Catalysed by L-asparaginase: C380_12675; glutamin-(asparagin-)ase: C380_03010.
  L-Aspartate <=> D-Aspartate (R00491, EC 5.1.1.13). Catalysed by aspartate racemase: C380_06915, C380_22915.
  L-Aspartate <=> L-Asparagine. ATP + L-Aspartate + L-Glutamine + H2O <=> AMP + Diphosphate + L-Asparagine + L-Glutamate (R00578, EC 6.3.5.4). Catalysed by asparagine synthase (glutamine-hydrolysing): C380_07335.
  L-Aspartate => N6-(1,2-Dicarboxyethyl)-AMP. GTP + IMP + L-Aspartate <=> GDP + Orthophosphate + N6-(1,2-Dicarboxyethyl)-AMP (R01135, EC 6.3.4.4). Catalysed by adenylosuccinate synthase: C380_08450.
  N6-(1,2-Dicarboxyethyl)-AMP => Fumarate. N6-(1,2-Dicarboxyethyl)-AMP <=> Fumarate + AMP (R01083, EC 4.3.2.2). Catalysed by adenylosuccinate lyase: C380_23210.
  L-Aspartate => N-Carbamoyl-L-aspartate. Carbamoyl phosphate + L-Aspartate <=> Orthophosphate + N-Carbamoyl-L-aspartate (R01397, EC 2.1.3.2). Catalysed by aspartate carbamoyltransferase catalytic subunit: pyrB (C380_19620).
  L-Aspartate => N-(L-Arginino)succinate. ATP + L-Citrulline + L-Aspartate <=> AMP + Diphosphate + N-(L-Arginino)succinate (R01954, EC 6.3.4.5). Catalysed by argininosuccinate synthase: C380_13800.
  N-(L-Arginino)succinate => Fumarate. N-(L-Arginino)succinate <=> Fumarate + L-Arginine (R01086, EC 4.3.2.1). Catalysed by argininosuccinate lyase: C380_06960, C380_10325, C380_17125.

Compounds on the reference map, across all species
Ammonia; Pyruvate; L-Glutamate; 2-Oxoglutarate; Oxaloacetate; L-Alanine; Succinate; L-Aspartate; L-Glutamine; Fumarate; L-Asparagine; Citrate; Carbamoyl phosphate; Succinate semialdehyde; 4-Aminobutanoate; D-Glucosamine 6-phosphate; D-Aspartate; N-Carbamoyl-L-aspartate; 2-Oxoglutaramate; N-Acetyl-L-aspartate; 2-Oxosuccinamate; 5-Phosphoribosylamine; N-(L-Arginino)succinate; N6-(1,2-Dicarboxyethyl)-AMP; (S)-1-Pyrroline-5-carboxylate; N-Acetylaspartylglutamate; beta-Citryl-L-glutamate; N-Acetylaspartylglutamylglutamate

This pathway is Alanine, aspartate and glutamate metabolism - Acidovorax sp. KKS102.
KEGG pathway ack00250
Class: Metabolism > Amino acid metabolism
